Pyrimidine catabolism in Salmonella enterica subsp enterica serovar Weltevreden str 2007 60 3289 1
Subsystem of AGORA2 Salmonella enterica subsp enterica serovar Weltevreden str 2007 60 3289 1, a genome-scale metabolic model of Salmonella enterica subsp enterica serovar Weltevreden str 2007 60 3289 1, version 2.01. It holds 12 reactions and 9 genes.

1. Cytosine Deaminase, EC 3.5.4.1
   cytosine + H2O + H+ → Ammonium + uracil  (cytosol)
   Genes: Salmonella_enterica_subsp_enterica_serovar_Weltevreden_str_2007_60_3289_1__.RAST.CDS.1662

2. Pyrimidine-Nucleoside Phosphorylase (Uracil), EC 2.4.2.2, 2.4.2.3
   phosphate + Uridine ⇌ alpha-D-Ribose 1-phosphate + uracil  (cytosol)
   Genes: Salmonella_enterica_subsp_enterica_serovar_Weltevreden_str_2007_60_3289_1__.RAST.CDS.879

3. DUTP Diphosphatase, EC 3.6.1.-, 3.6.1.23, 3.6.1.9
   dUTP + H2O → dUMP + H+ + Diphosphate  (cytosol)
   Genes: Salmonella_enterica_subsp_enterica_serovar_Weltevreden_str_2007_60_3289_1__.RAST.CDS.1232

4. 5-Nucleotidase (dUMP), EC 3.1.3.5, 3.1.3.89
   dUMP + H2O → Deoxyuridine + phosphate  (cytosol)
   Genes: (Salmonella_enterica_subsp_enterica_serovar_Weltevreden_str_2007_60_3289_1__.RAST.CDS.790 or Salmonella_enterica_subsp_enterica_serovar_Weltevreden_str_2007_60_3289_1__.RAST.CDS.4395 or Salmonella_enterica_subsp_enterica_serovar_Weltevreden_str_2007_60_3289_1__.RAST.CDS.216) or Salmonella_enterica_subsp_enterica_serovar_Weltevreden_str_2007_60_3289_1__.RAST.CDS.1789

5. 5-Methylcytosine aminohydrolase, EC 3.5.4.1
   5-Methylcytosine + H2O + H+ → Ammonium + Thymine  (cytosol)
   Genes: Salmonella_enterica_subsp_enterica_serovar_Weltevreden_str_2007_60_3289_1__.RAST.CDS.1662

6. Thymidine Phosphorylase, EC 2.4.2.2, 2.4.2.4
   phosphate + Thymidine ⇌ 2-Deoxy-D-ribose 1-phosphate + Thymine  (cytosol)
   Genes: Salmonella_enterica_subsp_enterica_serovar_Weltevreden_str_2007_60_3289_1__.RAST.CDS.149

7. 5-Nucleotidase (UMP), EC 3.1.3.5
   H2O + UMP → phosphate + Uridine  (cytosol)
   Genes: Salmonella_enterica_subsp_enterica_serovar_Weltevreden_str_2007_60_3289_1__.RAST.CDS.4395 or Salmonella_enterica_subsp_enterica_serovar_Weltevreden_str_2007_60_3289_1__.RAST.CDS.790 or Salmonella_enterica_subsp_enterica_serovar_Weltevreden_str_2007_60_3289_1__.RAST.CDS.216

8. 5-Nucleotidase (dCMP), EC 3.1.3.5, 3.1.3.89
   dCMP + H2O → Deoxycytidine + phosphate  (cytosol)
   Genes: Salmonella_enterica_subsp_enterica_serovar_Weltevreden_str_2007_60_3289_1__.RAST.CDS.790 or Salmonella_enterica_subsp_enterica_serovar_Weltevreden_str_2007_60_3289_1__.RAST.CDS.4395 or Salmonella_enterica_subsp_enterica_serovar_Weltevreden_str_2007_60_3289_1__.RAST.CDS.216

9. Deoxycytidine Deaminase, EC 3.5.4.5
   Deoxycytidine + H2O + H+ → Deoxyuridine + Ammonium  (cytosol)
   Genes: Salmonella_enterica_subsp_enterica_serovar_Weltevreden_str_2007_60_3289_1__.RAST.CDS.2730

10. 5-Nucleotidase (CMP), EC 3.1.3.5, 3.1.3.91
   CMP + H2O → Cytidine + phosphate  (cytosol)
   Genes: Salmonella_enterica_subsp_enterica_serovar_Weltevreden_str_2007_60_3289_1__.RAST.CDS.216 or Salmonella_enterica_subsp_enterica_serovar_Weltevreden_str_2007_60_3289_1__.RAST.CDS.790 or Salmonella_enterica_subsp_enterica_serovar_Weltevreden_str_2007_60_3289_1__.RAST.CDS.4395

11. Cytidine Deaminase, EC 3.5.4.5
   Cytidine + H2O + H+ → Ammonium + Uridine  (cytosol)
   Genes: Salmonella_enterica_subsp_enterica_serovar_Weltevreden_str_2007_60_3289_1__.RAST.CDS.2730

12. 5-Nucleotidase (dTMP), EC 3.1.3.35, 3.1.3.5, 3.1.3.89
   dTMP + H2O → phosphate + Thymidine  (cytosol)
   Genes: Salmonella_enterica_subsp_enterica_serovar_Weltevreden_str_2007_60_3289_1__.RAST.CDS.4395 or Salmonella_enterica_subsp_enterica_serovar_Weltevreden_str_2007_60_3289_1__.RAST.CDS.790 or Salmonella_enterica_subsp_enterica_serovar_Weltevreden_str_2007_60_3289_1__.RAST.CDS.216

Genes: Salmonella_enterica_subsp_enterica_serovar_Weltevreden_str_2007_60_3289_1__.RAST.CDS.1662, Salmonella_enterica_subsp_enterica_serovar_Weltevreden_str_2007_60_3289_1__.RAST.CDS.2730, Salmonella_enterica_subsp_enterica_serovar_Weltevreden_str_2007_60_3289_1__.RAST.CDS.1232, Salmonella_enterica_subsp_enterica_serovar_Weltevreden_str_2007_60_3289_1__.RAST.CDS.790, Salmonella_enterica_subsp_enterica_serovar_Weltevreden_str_2007_60_3289_1__.RAST.CDS.4395, Salmonella_enterica_subsp_enterica_serovar_Weltevreden_str_2007_60_3289_1__.RAST.CDS.216, Salmonella_enterica_subsp_enterica_serovar_Weltevreden_str_2007_60_3289_1__.RAST.CDS.1789, Salmonella_enterica_subsp_enterica_serovar_Weltevreden_str_2007_60_3289_1__.RAST.CDS.879, Salmonella_enterica_subsp_enterica_serovar_Weltevreden_str_2007_60_3289_1__.RAST.CDS.149